AGORA2 Campylobacter jejuni subsp jejuni CG8421: Pentose phosphate pathway
Organism: Campylobacter jejuni subsp jejuni CG8421
9 reactions and 13 genes.

1. gluconate 2-dehydrogenase (acceptor), EC 1.1.99.3
   FAD + D-gluconate -> 2-Dehydro-D-gluconate + FADH2  (cytosol)
   Genes: CJ8421_RS02040

2. Sedoheptulose 1,7-bisphosphate D-glyceraldehyde-3-phosphate-lyase, EC 4.1.2.13
   Sedoheptulose 1,7-bisphosphate <-> Dihydroxyacetone phosphate + D-Erythrose 4-phosphate  (cytosol)
   Genes: CJ8421_RS02920

3. Transaldolase, EC 2.2.1.2
   Glyceraldehyde 3-phosphate + Sedoheptulose 7-phosphate <-> D-Erythrose 4-phosphate + D-Fructose 6-phosphate  (cytosol)
   Genes: 478547.3.864_41.peg

4. Transketolase, EC 2.2.1.1
   D-Erythrose 4-phosphate + D-xylulose 5-phosphate(2-) <-> D-Fructose 6-phosphate + Glyceraldehyde 3-phosphate  (cytosol)
   Genes: 478547.3.400_42.peg

5. D-xylulose-5-phosphate:thiamin diphosphate glycolaldehydetransferase
   H+ + Thiamine diphosphate + D-xylulose 5-phosphate(2-) <-> alpha,beta-Dihydroxyethyl-ThDP + Glyceraldehyde 3-phosphate  (cytosol)
   Genes: WP_002860309.1

6. Transketolase, EC 2.2.1.1
   alpha-D-Ribose 5-phosphate + D-xylulose 5-phosphate(2-) <-> Glyceraldehyde 3-phosphate + Sedoheptulose 7-phosphate  (cytosol)
   Genes: 478547.3.400_42.peg

7. Phosphoribosylpyrophosphate Synthetase, EC 2.7.6.1
   ATP + alpha-D-Ribose 5-phosphate <-> AMP + H+ + 5-Phospho-alpha-D-ribose 1-diphosphate  (cytosol)
   Genes: CJ8421_RS04510 or WP_002860545.1

8. Ribose-5-Phosphate Isomerase, EC 5.3.1.6
   alpha-D-Ribose 5-phosphate <-> D-ribulose 5-phosphate(2-)  (cytosol)
   Genes: WP_002853308.1 or CJ8421_RS04545

9. Ribulose 5-Phosphate 3-Epimerase, EC 5.1.3.1
   D-ribulose 5-phosphate(2-) <-> D-xylulose 5-phosphate(2-)  (cytosol)
   Genes: (WP_002859889.1 or CJ8421_RS02235) or (CJ8421_RS07095 or WP_002860364.1)